One subsystem of Generated by homology with MetaCyc database (JunGeng/Microbiota-D3), a genome-scale metabolic model of an organism or community that the file does not name: 4 reactions and 4 genes.

reaction | equation | compartment | EC | gene rule | PMID
enolase;phosphoglycerate enolase;phosphopyruvate hydratase | 2-phospho-D-glycerate <-> phosphoenolpyruvate + H2O | system | 4.2.1.11 | WP_011374316.1 | -
pyruvate kinase | ADP + phosphoenolpyruvate + H+ -> ATP + pyruvate | system | 2.7.1.40 | WP_011374734.1 | -
ribose-5-phosphate isomerase;ribose-5-phosphate isomerase A;ribose 5-phosphate isomerase | ribose-5-phosphate <-> D-ribulose 5-phosphate | system | 5.3.1.6 | WP_011375375.1 | -
ribulose-phosphate 3-epimerase;ribulose phosphate 3-epimerase;pentose-5-phosphate 3-epimerase | D-ribulose 5-phosphate <-> D-xylulose 5-phosphate | system | 5.1.3.1 | WP_011374403.1 | -

Subsystem: Rubisco shunt